Bacterial chemotaxis - Candidatus Liberibacter asiaticus Ishi-1
KEGG pathway lat02030
Organism: Candidatus Liberibacter asiaticus Ishi-1 (Prokaryotes > Bacteria > Alphaproteobacteria > Liberibacter)
Projected from a reference pathway through KEGG orthologs, so not all of it need apply to this organism.
Only part of this genome's gene assignments is listed here.
Class: Cellular Processes > Cell motility

Chemotaxis is the process by which cells sense chemical gradients in their environment and then move towards more favorable conditions. In chemotaxis, events at the receptors control autophosphorylation of the CheA histidine kinase, and the phosphohistidine is the substrate for the response regulator CheY, which catalyzes the transfer of the phosphoryl group to a conserved aspartate. The resulting CheY-P can interact with the switch mechanism in the motor. This interaction causes a change in behavior, such as in direction or speed of rotation of flagella.

[Interactions and regulation (reference wiring, genes placed by orthology)]
The complex of fliN + fliM + fliG acts indirectly on motA.

[Genes]
fliG (CGUJ_02880): flagellar motor switch protein FliG [K02410]
fliM (CGUJ_02870): flagellar motor switch protein FliM [K02416]
fliN (CGUJ_02875): flagellar motor switch protein FliN [K02417]
motA (CGUJ_02865): chemotaxis protein MotA [K02556]
